One subsystem of KBase model GCF_000626675.1, a genome-scale metabolic model of Corynebacterium glyciniphilum AJ 3170: 7 reactions and 13 genes.
The model file names no subsystems; reactions are grouped by the subsystem or pathway that their identifiers have in BiGG, VMH, KEGG or MetaCyc, so a group may be only a fragment of its pathway.

- Isocitrate ⇌ Succinate + Glyoxalate in the cytosol. isocitrate glyoxylate-lyase (succinate-forming) (EC 4.1.3.1), encoded by CGLY_RS03005.
- H2O + NAD + Glyoxalate ⇌ NADH + 2 H+ + Oxalate in the cytosol. aldehyde dehydrogenase (glyoxylate, NAD), encoded by CGLY_RS00785 and CGLY_RS10745 and CGLY_RS00975 and CGLY_RS01585 and CGLY_RS06150 and CGLY_RS12635.
- 2 H2O2 → 2 H2O + O2 in the cytosol. hydrogen-peroxide:hydrogen-peroxide oxidoreductase (EC 1.11.1.21, 1.11.1.6), encoded by CGLY_RS04650 and CGLY_RS02640.
- H2O + 10-Formyltetrahydrofolate → Formate + H+ + Tetrahydrofolate in the cytosol. 10-Formyltetrahydrofolate amidohydrolase (EC 3.5.1.10), encoded by CGLY_RS11605.
- NAD + Formate → NADH + CO2 in the cytosol. Formate:NAD+ oxidoreductase (EC 1.17.1.9, 1.2.1.2), encoded by CGLY_RS03820 or CGLY_RS03815.
- H2O + NAD + Glycolaldehyde → NADH + 2 H+ + Glycolate in the cytosol. glycolaldehyde:NAD+ oxidoreductase (EC 1.2.1.21), no gene assigned.
- O2 + Glycolate → H2O2 + Glyoxalate in the cytosol. Glycolate:oxygen 2-oxidoreductase (EC 1.1.3.15), encoded by CGLY_RS01395.

Subsystem: Glyoxylate and dicarboxylate metabolism